One subsystem of SRR9222356.asm1 (Gibbons-Lab/2021_microbiome_course_data), a genome-scale metabolic model of an organism or community that the file does not name: 13 reactions and 1 gene.
The model file names no subsystems; reactions are grouped by the subsystem or pathway that their identifiers have in BiGG, VMH, KEGG or MetaCyc, so a group may be only a fragment of its pathway.

1. Aminopeptidase  Ala His
   L alaninylhistidine + H2O → L-Alanine + L-Histidine  (cytosol)
   Genes: k79_58_30

2. Aminopeptidase  Ala Leu
   L alaninylleucine + H2O → L-Alanine + L-Leucine  (cytosol)
   Genes: k79_58_30

3. Hydrolysis of Leucylleucine in the small intestine for cellular uptake, EC 3.4.13
   H2O + Leucylleucine ⇌ 2 L-Leucine  (cytosol)
   Genes: k79_58_30

4. Aminopeptidase  Ala Thr
   L alaninylthreonine + H2O → L-Alanine + L-Threonine  (cytosol)
   Genes: k79_58_30

5. Aminopeptidase  Ala Trp
   L alaninyltryptophan + H2O → L-Alanine + L-Tryptophan  (cytosol)
   Genes: k79_58_30

6. Aminopeptidase  Gly Gln
   L glycinylglutamine + H2O → L-Glutamine + Glycine  (cytosol)
   Genes: k79_58_30

7. Aminopeptidase  Gly Glu
   L glycinylglutamate + H2O → L-Glutamate + Glycine  (cytosol)
   Genes: k79_58_30

8. Aminopeptidase  Gly Met
   L Glycinylmethionine + H2O → Glycine + L-Methionine  (cytosol)
   Genes: k79_58_30

9. Aminopeptidase  Gly Ser
   L glycinylserine + H2O → Glycine + L-Serine  (cytosol)
   Genes: k79_58_30

10. Aminopeptidase  His Gly
   H2O + L histidinylglycine → Glycine + L-Histidine  (cytosol)
   Genes: k79_58_30

11. Aminopeptidase  His His
   H2O + L histidinylhistidine → 2 L-Histidine  (cytosol)
   Genes: k79_58_30

12. Hydrolysis of glycylycine for uptake
   Glycylglycine + H2O → 2 Glycine  (cytosol)
   Genes: k79_58_30

13. Hydrolysis of glycylphenylalanine, EC 3.4.11.2
   Glycylphenylalanine + H2O → Glycine + L-Phenylalanine  (cytosol)
   Genes: k79_58_30

Subsystem: Alternate Carbon and Nitrogen source, Dipeptide Metabolism